One carbon pool by folate - Escherichia coli LY180
KEGG pathway ecol00670
Organism: Escherichia coli LY180 (Prokaryotes > Bacteria > Enterobacteria > Escherichia)
Genes are placed on KEGG's reference pathway by orthology. The organism may not use every step.
Class: Metabolism > Metabolism of cofactors and vitamins

C1-unit interconversion, prokaryotes (module M00140, partly present)
(1) Tetrahydrofolate <=> 5,10-Methylenetetrahydrofolate. 5,10-Methylenetetrahydrofolate + Glycine + H2O <=> Tetrahydrofolate + L-Serine (R00945, EC 2.1.2.1). Catalysed by glycine hydroxymethyltransferase: glyA (LY180_13085).
(2) 5,10-Methylenetetrahydrofolate <=> 5,10-Methenyltetrahydrofolate. 5,10-Methylenetetrahydrofolate + NADP+ <=> 5,10-Methenyltetrahydrofolate + NADPH (R01220, EC 1.5.1.5). Catalysed by methylenetetrahydrofolate dehydrogenase (NADP+) / methenyltetrahydrofolate cyclohydrolase: LY180_02975.
(3) 5,10-Methenyltetrahydrofolate <=> 10-Formyltetrahydrofolate. 5,10-Methenyltetrahydrofolate + H2O <=> 10-Formyltetrahydrofolate + H+ (R01655, EC 3.5.4.9). Catalysed by methylenetetrahydrofolate dehydrogenase (NADP+) / methenyltetrahydrofolate cyclohydrolase: LY180_02975.
(4) 10-Formyltetrahydrofolate <=> Tetrahydrofolate. Reaction R00943. No gene is listed for this step.

Further reactions
Betaine aldehyde => Betaine. Betaine aldehyde + NAD+ + H2O <=> Betaine + NADH + 2 H+ (R02565, EC 1.2.1.8). Catalysed by betaine-aldehyde dehydrogenase: LY180_01940.
Betaine aldehyde => Betaine. Betaine aldehyde + NADP+ + H2O <=> Betaine + NADPH + 2 H+ (R02566, EC 1.2.1.8). Catalysed by betaine-aldehyde dehydrogenase: LY180_01940.
L-Methionine => S-Adenosyl-L-methionine. Orthophosphate + Diphosphate + S-Adenosyl-L-methionine <=> ATP + L-Methionine + H2O (R00177, EC 2.5.1.6). Catalysed by S-adenosylmethionine synthetase: LY180_15165.
5-Methyltetrahydrofolate <=> Tetrahydrofolate. 5-Methyltetrahydrofolate + L-Homocysteine <=> Tetrahydrofolate + L-Methionine (R00946, EC 2.1.1.13). Catalysed by 5-methyltetrahydrofolate--homocysteine methyltransferase: metH (LY180_21085).
Tetrahydrofolate <=> 5,10-Methylenetetrahydrofolate. [Protein]-S8-aminomethyldihydrolipoyllysine + Tetrahydrofolate <=> Dihydrolipoylprotein + 5,10-Methylenetetrahydrofolate + Ammonia (R04125, EC 2.1.2.10). Catalysed by glycine cleavage system T protein (aminomethyltransferase): gcvT (LY180_14955).
5,10-Methylenetetrahydrofolate <=> Dihydrofolate. dUMP + 5,10-Methylenetetrahydrofolate <=> Dihydrofolate + dTMP (R02101, EC 2.1.1.45). Catalysed by thymidylate synthase: LY180_14515.
Dihydrofolate <=> Tetrahydrofolate. Tetrahydrofolate + NAD+ <=> Dihydrofolate + NADH + H+ (R00936, EC 1.5.1.3). Catalysed by dihydrofolate reductase: folA (LY180_00245); dihydromonapterin reductase / dihydrofolate reductase: LY180_08375.
Dihydrofolate <=> Tetrahydrofolate. Tetrahydrofolate + NADP+ <=> Dihydrofolate + NADPH + H+ (R00939, EC 1.5.1.3). Catalysed by dihydrofolate reductase: folA; dihydromonapterin reductase / dihydrofolate reductase: LY180_08375.
5,10-Methylenetetrahydrofolate => 5-Methyltetrahydrofolate. 5-Methyltetrahydrofolate + NAD+ <=> 5,10-Methylenetetrahydrofolate + NADH + H+ (R07168, EC 1.5.1.54). Catalysed by methylenetetrahydrofolate reductase (NADH): metF (LY180_20685).
5,10-Methenyltetrahydrofolate => Folinic acid. Folinic acid <=> 5,10-Methenyltetrahydrofolate + H2O (R02300, EC 2.1.2.10). Catalysed by glycine cleavage system T protein (aminomethyltransferase): gcvT.
Folinic acid => 5,10-Methenyltetrahydrofolate. ATP + Folinic acid + H+ <=> ADP + Orthophosphate + 5,10-Methenyltetrahydrofolate (R02301, EC 6.3.3.2). Catalysed by 5-formyltetrahydrofolate cyclo-ligase: LY180_14985.
5,10-Methenyltetrahydrofolate => Tetrahydrofolate. 5'-Phosphoribosylglycinamide + 5,10-Methenyltetrahydrofolate + H2O <=> 5'-Phosphoribosyl-N-formylglycinamide + Tetrahydrofolate (R04326, EC 2.1.2.2). Catalysed by phosphoribosylglycinamide formyltransferase 1: purN (LY180_12815).
10-Formyltetrahydrofolate => Tetrahydrofolate. 10-Formyltetrahydrofolate + H2O <=> Formate + Tetrahydrofolate (R00944, EC 3.5.1.10). Catalysed by formyltetrahydrofolate deformylase: LY180_06265.
10-Formyltetrahydrofolate <=> Tetrahydrofolate. 10-Formyltetrahydrofolate + 5'-Phosphoribosylglycinamide <=> Tetrahydrofolate + 5'-Phosphoribosyl-N-formylglycinamide (R04325, EC 2.1.2.2). Catalysed by phosphoribosylglycinamide formyltransferase 1: purN.
10-Formyltetrahydrofolate <=> Tetrahydrofolate. 10-Formyltetrahydrofolate + 1-(5'-Phosphoribosyl)-5-amino-4-imidazolecarboxamide <=> Tetrahydrofolate + 1-(5'-Phosphoribosyl)-5-formamido-4-imidazolecarboxamide (R04560, EC 2.1.2.3). Catalysed by phosphoribosylaminoimidazolecarboxamide formyltransferase / IMP cyclohydrolase: purH (LY180_21005).
Folate => Tetrahydrofolate. Tetrahydrofolate + 2 NAD+ <=> Folate + 2 NADH + 2 H+ (R00937, EC 1.5.1.3). Catalysed by dihydrofolate reductase: folA.
Folate => Tetrahydrofolate. Tetrahydrofolate + 2 NADP+ <=> Folate + 2 NADPH + 2 H+ (R00940, EC 1.5.1.3). Catalysed by dihydrofolate reductase: folA.
Folate <=> Dihydrofolate. Dihydrofolate + NAD+ <=> Folate + NADH + H+ (R02235, EC 1.5.1.3). Catalysed by dihydrofolate reductase: folA.
Folate <=> Dihydrofolate. Dihydrofolate + NADP+ <=> Folate + NADPH + H+ (R02236, EC 1.5.1.3). Catalysed by dihydrofolate reductase: folA.

Other genes on the map
LY180_14945: glycine dehydrogenase [K00281; EC 1.4.4.2]
LY180_00560: dihydrolipoamide dehydrogenase [K00382; EC 1.8.1.4]
LY180_14950: glycine cleavage system protein H [K02437]

Modules complete in this genome
Tetrahydrofolate biosynthesis, GTP => THF (M00126)
Glycine cleavage system (M00621)
